N-Glycan biosynthesis in an organism or community that the file does not name (part 2 of 2)
Subsystem of BiGG (Jingyi-Cai/OptME), a genome-scale metabolic model of an organism or community that the file does not name. It holds 165 reactions.
The model file names no subsystems; reactions are grouped by the subsystem or pathway that their identifiers have in BiGG, VMH, KEGG or MetaCyc, so a group may be only a fragment of its pathway.

80. Dehydrodolichol diphosphate phosphatase (uterus)
   0.1 Dehydrodolichol diphosphate, human uterine homolog + H2O → 0.1 Dehydrodolichol phosphate, human uterine homolog + H+ + Phosphate  (cytosol)

81. Dehydrodolichol phosphate phosphatase (uterus)
   0.1 Dehydrodolichol phosphate, human uterine homolog + H2O → 0.1 Dehydrodolichol, human uterine homolog + Phosphate  (cytosol)

82. Dehydrodolichol reductase (uterus)
   0.1 Dehydrodolichol, human uterine homolog + H+ + NADPH → 0.1 Dolichol, human uterine homolog + NADP+  (cytosol)

83. Dolichol diffusion, human (uterus)
   0.1 Dolichol, human uterine homolog [endoplasmic reticulum] ⇌ 0.1 Dolichol, human uterine homolog [cytosol]

84. Dolichol kinase, human (uterus)
   CTP + 0.1 Dolichol, human uterine homolog → CDP + 0.1 Dolichol phosphate, human uterine homolog + H+  (cytosol)

85. Dolichyl-phosphate D-mannosyltransferase (uterus)
   0.1 Dolichol phosphate, human uterine homolog + GDP-D-mannose → 0.1 Dolichyl phosphate D-mannose, human uterine homolog + GDP  (cytosol)

86. Dolichol-phosphate mannose flippase (uterus)
   0.1 Dolichyl phosphate D-mannose, human uterine homolog [cytosol] → 0.1 Dolichyl phosphate D-mannose, human uterine homolog [endoplasmic reticulum]

87. Dolichyl-phosphate-mannose-glycolipid alpha-mannosyltransferase (uterus)
   0.1 Dolichyl phosphate D-mannose, human uterine homolog + 0.1 (alpha-D-Mannosyl)5-beta-D-mannosyl-diacetylchitobiosyldiphosphodolichol, human uterine homolog → 0.1 Dolichol phosphate, human uterine homolog + H+ + 0.1 (alpha-D-Mannosyl)6-beta-D-mannosyl-diacetylchitobiosyldiphosphodolichol, human uterine homolog  (endoplasmic reticulum)

88. Dolichol-phosphate phosphohydrolase, human (uterus)
   0.1 Dolichol phosphate, human uterine homolog + H2O → 0.1 Dolichol, human uterine homolog + Phosphate  (endoplasmic reticulum)

89. Dolichol phosphate flippase (uterus)
   0.1 Dolichol phosphate, human uterine homolog [endoplasmic reticulum] → 0.1 Dolichol phosphate, human uterine homolog [cytosol]

90. UDPglucose:dolichyl-phosphate beta-D-glucosyltransferase (uterus)
   0.1 Dolichol phosphate, human uterine homolog + UDPglucose → 0.1 Dolichyl beta-D-glucosyl phosphate, human uterine homolog + UDP  (cytosol)

91. Dolichyl beta-D-glucosyl phosphate flippase (uterus)
   0.1 Dolichyl beta-D-glucosyl phosphate, human uterine homolog [cytosol] → 0.1 Dolichyl beta-D-glucosyl phosphate, human uterine homolog [endoplasmic reticulum]

92. Dolichyl-beta-D-glucosyl-phosphate dolichylphosphohydrolase (uterus)
   0.1 Dolichyl beta-D-glucosyl phosphate, human uterine homolog + H2O → 0.1 Dolichol phosphate, human uterine homolog + D-Glucose + H+  (endoplasmic reticulum)

93. Dolichyl-phosphate-glucose-glycolipid alpha-glucosyltransferase (uterus)
   0.1 Dolichyl beta-D-glucosyl phosphate, human uterine homolog + 0.1 (alpha-D-Glucosyl)2-(alpha-D-mannosyl)8-beta-D-mannosyl-diacetylchitobiosyldiphosphodolichol, human uterine homolog → 0.1 Dolichol phosphate, human uterine homolog + 0.1 (alpha-D-Glucosyl)3-(alpha-D-mannosyl)8-beta-D-mannosyl-diacetylchitobiosyldiphosphodolichol, human uterine homolog + H+  (endoplasmic reticulum)

94. Dolichyl-diphosphooligosaccharide:protein-L-asparagine oligopolysaccharidotransferase (uterus)
   Asn X Ser FSLASH Thr l + 0.1 (alpha-D-Glucosyl)3-(alpha-D-mannosyl)8-beta-D-mannosyl-diacetylchitobiosyldiphosphodolichol, human uterine homolog → 0.1 Dolichol diphosphate, human uterine homolog + (alpha-D-Glucosyl)3-(alpha-D-mannosyl)8-beta-D-mannosyl-diacetylchitobiosyl-L-asparagine (protein) + H+  (endoplasmic reticulum)

95. Dolichyl-diphosphate phosphohydrolase, human (uterus)
   0.1 Dolichol diphosphate, human uterine homolog + H2O → 0.1 Dolichol phosphate, human uterine homolog + H+ + Phosphate  (endoplasmic reticulum)

96. Dolichyl-phosphate-glucose-glycolipid alpha-glucosyltransferase (uterus)
   0.1 Dolichyl beta-D-glucosyl phosphate, human uterine homolog + 0.1 (alpha-D-Mannosyl)8-beta-D-mannosyl-diacetylchitobiosyldiphosphodolichol, human uterine homolog → 0.1 Dolichol phosphate, human uterine homolog + 0.1 Alpha-D-Glucosyl-(alpha-D-mannosyl)8-beta-D-mannosyl-diacetylchitobiosyldiphosphodolichol, human uterine homolog + H+  (endoplasmic reticulum)

97. Dolichyl-phosphate-glucose-glycolipid alpha-glucosyltransferase (uterus)
   0.1 Dolichyl beta-D-glucosyl phosphate, human uterine homolog + 0.1 Alpha-D-Glucosyl-(alpha-D-mannosyl)8-beta-D-mannosyl-diacetylchitobiosyldiphosphodolichol, human uterine homolog → 0.1 Dolichol phosphate, human uterine homolog + 0.1 (alpha-D-Glucosyl)2-(alpha-D-mannosyl)8-beta-D-mannosyl-diacetylchitobiosyldiphosphodolichol, human uterine homolog + H+  (endoplasmic reticulum)

98. UDP-GlcNAc:dolichol-phosphate GlcNAc phosphotransferase (uterus)
   0.1 Dolichol phosphate, human uterine homolog + UDP-N-acetyl-D-glucosamine → 0.1 N-Acetyl-D-glucosaminyldiphosphodolichol, human uterine homolog + UMP  (cytosol)

99. UDP-GlcNAc:N-acetyl-D-glucosaminyl diphosphodolichol N-acetyl-D-glucosaminyltransferase (uterus)
   0.1 N-Acetyl-D-glucosaminyldiphosphodolichol, human uterine homolog + UDP-N-acetyl-D-glucosamine → 0.1 N,N'-Diacetylchitobiosyldiphosphodolichol, human uterine homolog + H+ + UDP  (cytosol)

100. GDPmannose:chitobiosyldiphosphodolichol beta-D-mannosyltransferase (uterus)
   0.1 N,N'-Diacetylchitobiosyldiphosphodolichol, human uterine homolog + GDP-D-mannose → GDP + H+ + 0.1 Beta-D-Mannosyldiacetylchitobiosyldiphosphodolichol, human uterine homolog  (cytosol)

101. Glycolipid 1,3-alpha-D-mannosyltransferase (uterus)
   GDP-D-mannose + 0.1 Beta-D-Mannosyldiacetylchitobiosyldiphosphodolichol, human uterine homolog → GDP + H+ + 0.1 Alpha-D-mannosyl-beta-D-mannosyl-diacylchitobiosyldiphosphodolichol, human uterine homolog  (cytosol)

102. Glycolipid 1,6-alpha-D-mannosyltransferase (uterus)
   GDP-D-mannose + 0.1 Alpha-D-mannosyl-beta-D-mannosyl-diacylchitobiosyldiphosphodolichol, human uterine homolog → GDP + H+ + 0.1 (alpha-D-mannosyl)2-beta-D-mannosyl-diacetylchitobiosyldiphosphodolichol, human uterine homolog  (cytosol)

103. Glycolipid 1,2-alpha-D-mannosyltransferase (uterus)
   GDP-D-mannose + 0.1 (alpha-D-mannosyl)2-beta-D-mannosyl-diacetylchitobiosyldiphosphodolichol, human uterine homolog → GDP + H+ + 0.1 (alpha-D-mannosyl)3-beta-D-mannosyl-diacetylchitodiphosphodolichol, human uterine homolog  (cytosol)

104. Glycolipid 1,2-alpha-D-mannosyltransferase (uterus)
   GDP-D-mannose + 0.1 (alpha-D-mannosyl)3-beta-D-mannosyl-diacetylchitodiphosphodolichol, human uterine homolog → GDP + H+ + 0.1 (alpha-D-Mannosyl)4-beta-D-mannosyl-diacetylchitobiosyldiphosphodolichol, human uterine homolog  (cytosol)

105. M4mpdol flippase
   (alpha-D-Mannosyl)4-beta-D-mannosyl-diacetylchitobiosyldiphosphodolichol, human uterine homolog [cytosol] → (alpha-D-Mannosyl)4-beta-D-mannosyl-diacetylchitobiosyldiphosphodolichol, human uterine homolog [endoplasmic reticulum]

106. Dolichyl-phosphate-mannose-glycolipid alpha-mannosyltransferase (uterus)
   0.1 Dolichyl phosphate D-mannose, human uterine homolog + 0.1 (alpha-D-Mannosyl)4-beta-D-mannosyl-diacetylchitobiosyldiphosphodolichol, human uterine homolog → 0.1 Dolichol phosphate, human uterine homolog + H+ + 0.1 (alpha-D-Mannosyl)5-beta-D-mannosyl-diacetylchitobiosyldiphosphodolichol, human uterine homolog  (endoplasmic reticulum)

107. Dolichyl-phosphate-mannose-glycolipid alpha-mannosyltransferase (uterus)
   0.1 Dolichyl phosphate D-mannose, human uterine homolog + 0.1 (alpha-D-Mannosyl)6-beta-D-mannosyl-diacetylchitobiosyldiphosphodolichol, human uterine homolog → 0.1 Dolichol phosphate, human uterine homolog + H+ + 0.1 (alpha-D-Mannosyl)7-beta-D-mannosyl-diacetylchitobiosyldiphosphodolichol, human uterine homolog  (endoplasmic reticulum)

108. Dolichyl-phosphate-mannose-glycolipid alpha-mannosyltransferase (uterus)
   0.1 Dolichyl phosphate D-mannose, human uterine homolog + 0.1 (alpha-D-Mannosyl)7-beta-D-mannosyl-diacetylchitobiosyldiphosphodolichol, human uterine homolog → 0.1 Dolichol phosphate, human uterine homolog + H+ + 0.1 (alpha-D-Mannosyl)8-beta-D-mannosyl-diacetylchitobiosyldiphosphodolichol, human uterine homolog  (endoplasmic reticulum)

109. Geranylgeranyltransferase (CHO)
   15 Isopentenyl diphosphate + Trans,trans,cis-Geranylgeranyl diphosphate → Dehydrodolichol diphosphate + 15 Diphosphate  (cytosol)

110. Dehydrodolichol diphosphate phosphatase (CHO)
   Dehydrodolichol diphosphate + H2O → Dehydrodolichol phosphate + H+ + Phosphate  (cytosol)

111. Dehydrodolichol phosphate phosphatase (CHO)
   Dehydrodolichol phosphate + H2O → Dehydrodolichol + Phosphate  (cytosol)

112. Dehydrodolichol reductase (CHO)
   Dehydrodolichol + H+ + NADPH → Dolichol C15H28O + NADP+  (cytosol)

113. Dolichol diffusion, human (CHO)
   Dolichol C15H28O [endoplasmic reticulum] ⇌ Dolichol C15H28O [cytosol]

114. UDP-GlcNAc:dolichyl-pyrophosphoryl-GlcNAc GlcNAc transferase
   PP-Dol(-a1)GlcNAc + UDP-N-acetyl-D-glucosamine → PP-Dol(-a1)GlcNAc(4-b1)GlcNAc + H+ + UDP  (cytosol)

115. Chitobiosyldiphosphodolichol beta-mannosyltransferase
   PP-Dol(-a1)GlcNAc(4-b1)GlcNAc + GDP-D-mannose → PP-Dol(-a1)GlcNAc(4-b1)GlcNAc(4-b1)Man + GDP + H+  (cytosol)

116. Alpha-1,3-mannosyltransferase (doldpglcnacglcnacmanman)
   PP-Dol(-a1)GlcNAc(4-b1)GlcNAc(4-b1)Man + GDP-D-mannose → PP-Dol(-a1)GlcNAc(4-b1)GlcNAc(4-b1)Man(3-a1)Man + GDP + H+  (cytosol)

117. Alpha-1,6-mannosyltransferase (doldpglcnacglcnacman(man)man)
   PP-Dol(-a1)GlcNAc(4-b1)GlcNAc(4-b1)Man(3-a1)Man + GDP-D-mannose → PP-Dol(-a1)GlcNAc(4-b1)GlcNAc(4-b1)Man[(6-a1)Man](3-a1)Man + GDP + H+  (cytosol)

118. Alpha-1,2-mannosyltransferase (doldpglcnacglcnacman(man)manman)
   PP-Dol(-a1)GlcNAc(4-b1)GlcNAc(4-b1)Man[(6-a1)Man](3-a1)Man + GDP-D-mannose → PP-Dol(-a1)GlcNAc(4-b1)GlcNAc(4-b1)Man[(6-a1)Man](3-a1)Man(2-a1)Man + GDP + H+  (cytosol)

119. Alpha-1,2-mannosyltransferase (doldpglcnacglcnacman(man)manmanman)
   PP-Dol(-a1)GlcNAc(4-b1)GlcNAc(4-b1)Man[(6-a1)Man](3-a1)Man(2-a1)Man + GDP-D-mannose → PP-Dol(-a1)GlcNAc(4-b1)GlcNAc(4-b1)Man[(6-a1)Man](3-a1)Man(2-a1)Man(2-a1)Man + GDP + H+  (cytosol)

120. Dolichyl-phosphate-mannose-glycolipid alpha-mannosyltransferase (doldpglcnacglcnacman(manman)manmanman)
   PP-Dol(-a1)GlcNAc(4-b1)GlcNAc(4-b1)Man[(6-a1)Man](3-a1)Man(2-a1)Man(2-a1)Man + Dolichyl phosphate D mannose C21H38O9P → PP-Dol(-a1)GlcNAc(4-b1)GlcNAc(4-b1)Man[(6-a1)Man(3-a1)Man](3-a1)Man(2-a1)Man(2-a1)Man + Dolichol phosphate C15H27O4P + H+  (cytosol)

121. Alpha-1,2-mannosyltransferase (doldpglcnacglcnacman(manmanman)manmanman)
   PP-Dol(-a1)GlcNAc(4-b1)GlcNAc(4-b1)Man[(6-a1)Man(3-a1)Man](3-a1)Man(2-a1)Man(2-a1)Man + Dolichyl phosphate D mannose C21H38O9P → PP-Dol(-a1)GlcNAc(4-b1)GlcNAc(4-b1)Man[(6-a1)Man(3-a1)Man(2-a1)Man](3-a1)Man(2-a1)Man(2-a1)Man + Dolichol phosphate C15H27O4P + H+  (cytosol)

122. Dolichyl-phosphate-mannose-glycolipid alpha-mannosyltransferase (doldpglcnacglcnacman(man(man)manman)manmanman)
   PP-Dol(-a1)GlcNAc(4-b1)GlcNAc(4-b1)Man[(6-a1)Man(3-a1)Man(2-a1)Man](3-a1)Man(2-a1)Man(2-a1)Man + Dolichyl phosphate D mannose C21H38O9P → PP-Dol(-a1)GlcNAc(4-b1)GlcNAc(4-b1)Man[(6-a1)Man[(6-a1)Man](3-a1)Man(2-a1)Man](3-a1)Man(2-a1)Man(2-a1)Man + Dolichol phosphate C15H27O4P + H+  (cytosol)

123. Alpha-1,2-mannosyltransferase (doldpglcnacglcnacman(man(manman)manman)manmanman)
   PP-Dol(-a1)GlcNAc(4-b1)GlcNAc(4-b1)Man[(6-a1)Man[(6-a1)Man](3-a1)Man(2-a1)Man](3-a1)Man(2-a1)Man(2-a1)Man + Dolichyl phosphate D mannose C21H38O9P → PP-Dol(-a1)GlcNAc(4-b1)GlcNAc(4-b1)Man[(6-a1)Man[(6-a1)Man(2-a1)Man](3-a1)Man(2-a1)Man](3-a1)Man(2-a1)Man(2-a1)Man + Dolichol phosphate C15H27O4P + H+  (cytosol)

124. UDP-GlcNAc:dolichol-phosphate GlcNAc phosphotransferase (CHO)
   Dolichol phosphate C15H27O4P + UDP-N-acetyl-D-glucosamine → N-Acetyl-D-glucosaminyldiphosphodolichol + UMP  (cytosol)

125. UDP-GlcNAc:N-acetyl-D-glucosaminyl diphosphodolichol N-acetyl-D-glucosaminyltransferase, EC 2.4.1.141
   N-Acetyl-D-glucosaminyldiphosphodolichol + UDP-N-acetyl-D-glucosamine → N,N'-Diacetylchitobiosyldiphosphodolichol + H+ + UDP  (cytosol)

126. GDPmannose:chitobiosyldiphosphodolichol beta-D-mannosyltransferase (CHO)
   N,N'-Diacetylchitobiosyldiphosphodolichol + GDP-D-mannose → GDP + H+ + Beta-D-Mannosyldiacetylchitobiosyldiphosphodolichol  (cytosol)

127. Glycolipid 1,3-alpha-D-mannosyltransferase (CHO), EC 2.4.1.132
   GDP-D-mannose + Beta-D-Mannosyldiacetylchitobiosyldiphosphodolichol → GDP + H+ + Alpha-D-mannosyl-beta-D-mannosyl-diacylchitobiosyldiphosphodolichol  (cytosol)

128. Glycolipid 1,6-alpha-D-mannosyltransferase (CHO)
   GDP-D-mannose + Alpha-D-mannosyl-beta-D-mannosyl-diacylchitobiosyldiphosphodolichol → GDP + H+ + (alpha-D-mannosyl)2-beta-D-mannosyl-diacetylchitobiosyldiphosphodolichol  (cytosol)

129. Glycolipid 1,2-alpha-D-mannosyltransferase, EC 2.4.1.131
   GDP-D-mannose + (alpha-D-mannosyl)2-beta-D-mannosyl-diacetylchitobiosyldiphosphodolichol → GDP + H+ + (alpha-D-mannosyl)3-beta-D-mannosyl-diacetylchitodiphosphodolichol  (cytosol)

130. Glycolipid 1,2-alpha-D-mannosyltransferase, EC 2.4.1.131
   GDP-D-mannose + (alpha-D-mannosyl)3-beta-D-mannosyl-diacetylchitodiphosphodolichol → GDP + H+ + (alpha-D-Mannosyl)4-beta-D-mannosyl-diacetylchitobiosyldiphosphodolichol  (cytosol)

131. M4mpdol flippase
   (alpha-D-Mannosyl)4-beta-D-mannosyl-diacetylchitobiosyldiphosphodolichol [cytosol] → (alpha-D-Mannosyl)4-beta-D-mannosyl-diacetylchitobiosyldiphosphodolichol [endoplasmic reticulum]

132. Dolichyl-phosphate-mannose-glycolipid alpha-mannosyltransferase (CHO)
   Dolichyl phosphate D mannose C21H38O9P + (alpha-D-Mannosyl)4-beta-D-mannosyl-diacetylchitobiosyldiphosphodolichol → Dolichol phosphate C15H27O4P + H+ + (alpha-D-Mannosyl)5-beta-D-mannosyl-diacetylchitobiosyldiphosphodolichol  (endoplasmic reticulum)

133. Dolichol-phosphate phosphohydrolase, human (CHO)
   Dolichol phosphate C15H27O4P + H2O → Dolichol C15H28O + Phosphate  (endoplasmic reticulum)

134. Dolichol phosphate flippase (CHO)
   Dolichol phosphate C15H27O4P [endoplasmic reticulum] → Dolichol phosphate C15H27O4P [cytosol]

135. Dolichyl-phosphate beta-D-mannosyltransferase
   Dolichol phosphate C15H27O4P + GDP-D-mannose → Dolichyl phosphate D mannose C21H38O9P + GDP  (cytosol)

136. Alpha-1,2-mannosyltransferase (m6mpdol)
   Dolichyl phosphate D mannose C21H38O9P + (alpha-D-Mannosyl)5-beta-D-mannosyl-diacetylchitobiosyldiphosphodolichol → Dolichol phosphate C15H27O4P + H+ + (alpha-D-Mannosyl)6-beta-D-mannosyl-diacetylchitobiosyldiphosphodolichol  (cytosol)

137. UDPglucose:dolichyl-phosphate beta-D-glucosyltransferase (CHO), EC 2.4.1.117
   Dolichol phosphate C15H27O4P + UDPglucose → Dolichyl beta-D-glucosyl phosphate + UDP  (cytosol)

138. Dolichyl beta-D-glucosyl phosphate flippase (CHO)
   Dolichyl beta-D-glucosyl phosphate [cytosol] → Dolichyl beta-D-glucosyl phosphate [endoplasmic reticulum]

139. Dolichyl-beta-D-glucosyl-phosphate dolichylphosphohydrolase (CHO)
   Dolichyl beta-D-glucosyl phosphate + H2O → Dolichol phosphate C15H27O4P + D-Glucose + H+  (endoplasmic reticulum)

140. Dolichyl-phosphate-glucose-glycolipid alpha-glucosyltransferase (CHO)
   Dolichyl beta-D-glucosyl phosphate + (alpha-D-Mannosyl)8-beta-D-mannosyl-diacetylchitobiosyldiphosphodolichol → Dolichol phosphate C15H27O4P + Alpha-D-Glucosyl-(alpha-D-mannosyl)8-beta-D-mannosyl-diacetylchitobiosyldiphosphodolichol + H+  (endoplasmic reticulum)

141. Dolichyl-phosphate-glucose-glycolipid alpha-glucosyltransferase (CHO)
   Dolichyl beta-D-glucosyl phosphate + Alpha-D-Glucosyl-(alpha-D-mannosyl)8-beta-D-mannosyl-diacetylchitobiosyldiphosphodolichol → Dolichol phosphate C15H27O4P + (alpha-D-Glucosyl)2-(alpha-D-mannosyl)8-beta-D-mannosyl-diacetylchitobiosyldiphosphodolichol + H+  (endoplasmic reticulum)

142. Dolichyl-phosphate-glucose-glycolipid alpha-glucosyltransferase (CHO)
   Dolichyl beta-D-glucosyl phosphate + (alpha-D-Glucosyl)2-(alpha-D-mannosyl)8-beta-D-mannosyl-diacetylchitobiosyldiphosphodolichol → Dolichol phosphate C15H27O4P + (alpha-D-Glucosyl)3-(alpha-D-mannosyl)8-beta-D-mannosyl-diacetylchitobiosyldiphosphodolichol + H+  (endoplasmic reticulum)

143. Dolichyl-diphosphooligosaccharide:protein-L-asparagine oligopolysaccharidotransferase (CHO)
   Asn X Ser FSLASH Thr l + (alpha-D-Glucosyl)3-(alpha-D-mannosyl)8-beta-D-mannosyl-diacetylchitobiosyldiphosphodolichol → Dolichyl diphosphate + (alpha-D-Glucosyl)3-(alpha-D-mannosyl)8-beta-D-mannosyl-diacetylchitobiosyl-L-asparagine (protein) + H+  (endoplasmic reticulum)

144. Dolichyl-diphosphate phosphohydrolase, human (CHO), EC 3.6.1.43
   Dolichyl diphosphate + H2O → Dolichol phosphate C15H27O4P + H+ + Phosphate  (endoplasmic reticulum)

145. Dolichyl-phosphate-mannose-glycolipid alpha-mannosyltransferase (m7mpdol)
   Dolichyl phosphate D mannose C21H38O9P + (alpha-D-Mannosyl)6-beta-D-mannosyl-diacetylchitobiosyldiphosphodolichol → Dolichol phosphate C15H27O4P + H+ + (alpha-D-Mannosyl)7-beta-D-mannosyl-diacetylchitobiosyldiphosphodolichol  (cytosol)

146. Alpha-1,2-mannosyltransferase (m8mpdol)
   Dolichyl phosphate D mannose C21H38O9P + (alpha-D-Mannosyl)7-beta-D-mannosyl-diacetylchitobiosyldiphosphodolichol → Dolichol phosphate C15H27O4P + H+ + (alpha-D-Mannosyl)8-beta-D-mannosyl-diacetylchitobiosyldiphosphodolichol  (cytosol)

147. Dolichol-phosphate mannose flippase (CHO)
   Dolichyl phosphate D mannose C21H38O9P [cytosol] → Dolichyl phosphate D mannose C21H38O9P [endoplasmic reticulum]

148. Dolichyl-phosphate-mannose-glycolipid alpha-mannosyltransferase (CHO)
   Dolichyl phosphate D mannose C21H38O9P + (alpha-D-Mannosyl)7-beta-D-mannosyl-diacetylchitobiosyldiphosphodolichol → Dolichol phosphate C15H27O4P + H+ + (alpha-D-Mannosyl)8-beta-D-mannosyl-diacetylchitobiosyldiphosphodolichol  (endoplasmic reticulum)

149. Dolichyl-phosphate-mannose-glycolipid alpha-mannosyltransferase (CHO)
   Dolichyl phosphate D mannose C21H38O9P + (alpha-D-Mannosyl)5-beta-D-mannosyl-diacetylchitobiosyldiphosphodolichol → Dolichol phosphate C15H27O4P + H+ + (alpha-D-Mannosyl)6-beta-D-mannosyl-diacetylchitobiosyldiphosphodolichol  (endoplasmic reticulum)

150. Dolichyl-phosphate-mannose-glycolipid alpha-mannosyltransferase (CHO)
   Dolichyl phosphate D mannose C21H38O9P + (alpha-D-Mannosyl)6-beta-D-mannosyl-diacetylchitobiosyldiphosphodolichol → Dolichol phosphate C15H27O4P + H+ + (alpha-D-Mannosyl)7-beta-D-mannosyl-diacetylchitobiosyldiphosphodolichol  (endoplasmic reticulum)

151. Mannosyl-oligosaccharide glucosidase (asnglcnacglcnacman(man(manman)manman)manmanmanglcglc) (glc-A)
   Asn(-b1)GlcNAc(4-b1)GlcNAc(4-b1)Man[(6-a1)Man[(6-a1)Man(2-a1)Man](3-a1)Man(2-a1)Man](3-a1)Man(2-a1)Man(2-a1)Man(3-a1)Glc(3-a1)Glc(2-a1)Glc + H2O → Alpha-D-glucose + Asn(-b1)GlcNAc(4-b1)GlcNAc(4-b1)Man[(6-a1)Man[(6-a1)Man(2-a1)Man](3-a1)Man(2-a1)Man](3-a1)Man(2-a1)Man(2-a1)Man(3-a1)Glc(3-a1)Glc  (cytosol)

152. Glucan 1,3-alpha-glucosidase (asnglcnacglcnacman(man(manman)manman)manmanmanglc) (glc-A)
   Asn(-b1)GlcNAc(4-b1)GlcNAc(4-b1)Man[(6-a1)Man[(6-a1)Man(2-a1)Man](3-a1)Man(2-a1)Man](3-a1)Man(2-a1)Man(2-a1)Man(3-a1)Glc(3-a1)Glc + H2O → Alpha-D-glucose + Asn(-b1)GlcNAc(4-b1)GlcNAc(4-b1)Man[(6-a1)Man[(6-a1)Man(2-a1)Man](3-a1)Man(2-a1)Man](3-a1)Man(2-a1)Man(2-a1)Man(3-a1)Glc  (cytosol)

153. Glucan 1,3-alpha-glucosidase (asnglcnacglcnacman(man(manman)manman)manmanman) (glc-A)
   Asn(-b1)GlcNAc(4-b1)GlcNAc(4-b1)Man[(6-a1)Man[(6-a1)Man(2-a1)Man](3-a1)Man(2-a1)Man](3-a1)Man(2-a1)Man(2-a1)Man(3-a1)Glc + H2O → Alpha-D-glucose + Asn(-b1)GlcNAc(4-b1)GlcNAc(4-b1)Man[(6-a1)Man[(6-a1)Man(2-a1)Man](3-a1)Man(2-a1)Man](3-a1)Man(2-a1)Man(2-a1)Man  (cytosol)

154. Mannosyl-oligosaccharide 1,2-alpha-mannosidase (asnglcnacglcnacman(man(man)man)man)
   Asn(-b1)GlcNAc(4-b1)GlcNAc(4-b1)Man[(6-a1)Man[(6-a1)Man(2-a1)Man](3-a1)Man(2-a1)Man](3-a1)Man(2-a1)Man(2-a1)Man + 4 H2O → Asn(-b1)GlcNAc(4-b1)GlcNAc(4-b1)Man[(6-a1)Man[(6-a1)Man](3-a1)Man](3-a1)Man + 4 D-Mannose  (cytosol)

155. Mannosyl-oligosaccharide 1,3-1,6-alpha-mannosidase (asnglcnacglcnacman(man)man)
   Asn(-b1)GlcNAc(4-b1)GlcNAc(4-b1)Man[(6-a1)Man[(6-a1)Man](3-a1)Man](3-a1)Man + 2 H2O → Asn(-b1)GlcNAc(4-b1)GlcNAc(4-b1)Man[(6-a1)Man](3-a1)Man + 2 D-Mannose  (cytosol)

156. Glucan 1,3-alpha-glucosidase (asnglcnacglcnacman(man(manman)manman)manmanman) (glc-B)
   Asn(-b1)GlcNAc(4-b1)GlcNAc(4-b1)Man[(6-a1)Man[(6-a1)Man(2-a1)Man](3-a1)Man(2-a1)Man](3-a1)Man(2-a1)Man(2-a1)Man(3-a1)Glc + H2O → Asn(-b1)GlcNAc(4-b1)GlcNAc(4-b1)Man[(6-a1)Man[(6-a1)Man(2-a1)Man](3-a1)Man(2-a1)Man](3-a1)Man(2-a1)Man(2-a1)Man + D-Glucose  (cytosol)

157. Glucan 1,3-alpha-glucosidase (asnglcnacglcnacman(man(manman)manman)manmanmanglc) (glc-B)
   Asn(-b1)GlcNAc(4-b1)GlcNAc(4-b1)Man[(6-a1)Man[(6-a1)Man(2-a1)Man](3-a1)Man(2-a1)Man](3-a1)Man(2-a1)Man(2-a1)Man(3-a1)Glc(3-a1)Glc + H2O → Asn(-b1)GlcNAc(4-b1)GlcNAc(4-b1)Man[(6-a1)Man[(6-a1)Man(2-a1)Man](3-a1)Man(2-a1)Man](3-a1)Man(2-a1)Man(2-a1)Man(3-a1)Glc + D-Glucose  (cytosol)

158. UDP-GlcNAc:betaGal beta-1,3-N-acetylglucosaminyltransferase 3, Golgi apparatus
   D-galactosyl-N-acylsphingosine + UDPgalactose → Digalactosylceramide + H+ + UDP  (Golgi apparatus)

159. Dehydrodolichyl diphosphate synthase 1
   Farnesyl diphosphate + 16 Isopentenyl diphosphate → Dehydrodolichol diphosphate + 16 Diphosphate  (cytosol)

160. UDP-GlcNAc:dolichyl-pyrophosphoryl-GlcNAc GlcNAc transferase
   PP-Dol(-a1)GlcNAc + UDP-N-acetyl-D-glucosamine → PP-Dol(-a1)GlcNAc(4-b1)GlcNAc + H+ + UDP  (cytosol)

161. Mannosyl-oligosaccharide glucosidase (asnglcnacglcnacman(man(manman)manman)manmanmanglcglc) (glc-B)
   Asn(-b1)GlcNAc(4-b1)GlcNAc(4-b1)Man[(6-a1)Man[(6-a1)Man(2-a1)Man](3-a1)Man(2-a1)Man](3-a1)Man(2-a1)Man(2-a1)Man(3-a1)Glc(3-a1)Glc(2-a1)Glc + H2O → Asn(-b1)GlcNAc(4-b1)GlcNAc(4-b1)Man[(6-a1)Man[(6-a1)Man(2-a1)Man](3-a1)Man(2-a1)Man](3-a1)Man(2-a1)Man(2-a1)Man(3-a1)Glc(3-a1)Glc + D-Glucose  (cytosol)

162. Glucan 1,3-alpha-glucosidase (g2m8masn)
   (alpha-D-Glucosyl)2-(alpha-D-mannosyl)8-beta-D-mannosyl-diacetylchitobiosyl-L-asparagine (protein) + H2O → (alpha-D-Glucosyl)-(alpha-D-mannosyl)8-beta-D-mannosyl-diacetylchitobiosyl-L-asparagine (protein) + D-Glucose  (cytosol)

163. Glucan 1,3-alpha-glucosidase (g1m8masn)
   (alpha-D-Glucosyl)-(alpha-D-mannosyl)8-beta-D-mannosyl-diacetylchitobiosyl-L-asparagine (protein) + H2O → D-Glucose + (alpha-D-mannosyl)8-beta-D-mannosyl-diacetylchitobiosyl-L-asparagine (protein)  (cytosol)

164. Mannosyl-oligosaccharide 1,2-alpha-mannosidase (m4masn)
   4 H2O + (alpha-D-mannosyl)8-beta-D-mannosyl-diacetylchitobiosyl-L-asparagine (protein) → (alpha-D-mannosyl)4-beta-D-mannosyl-diacetylchitobiosyl-L-asparagine (protein) + 4 D-Mannose  (cytosol)

165. Mannosyl-oligosaccharide 1,3-1,6-alpha-mannosidase (m2masn)
   2 H2O + (alpha-D-mannosyl)4-beta-D-mannosyl-diacetylchitobiosyl-L-asparagine (protein) → Asn(-b1)GlcNAc(4-b1)GlcNAc(4-b1)Man[(6-a1)Man](3-a1)Man + 2 D-Mannose  (cytosol)